D-Glutamine and D-glutamate metabolism in Treponema pallidum
Subsystem of 160.25 (emmamglass/PATHGENN), a genome-scale metabolic model of Treponema pallidum. It holds 3 reactions and 3 genes.
The model file names no subsystems; reactions are grouped by the subsystem or pathway that their identifiers have in BiGG, VMH, KEGG or MetaCyc, so a group may be only a fragment of its pathway.
The model names genes by KEGG entries, such as tpa:TP_0406. These are probably homologs, not this organism's own genes.

reaction | equation | compartment | EC | gene rule | PMID
rxn00193_c: Glutamate Racemase | L-Glutamate <-> D-Glutamate | cytosol | 5.1.1.3 | tpa:TP_0406 | -
rxn02008_c: UDP-N-acetylmuramoyl-L-alanine:D-glutamate ligase(ADP-forming) | UDP-N-acetylmuramoyl-L-alanine + ATP + D-Glutamate -> UDP-N-acetylmuramoyl-L-alanyl-D-glutamate + ADP + Phosphate + H+ | cytosol | 6.3.2.9 | tpa:TP_0903 | -
rxn02286_c: UDP-N-acetylmuramate:L-alanine ligase (ADP-forming) | ATP + L-Alanine + UDP-MurNAc -> UDP-N-acetylmuramoyl-L-alanine + ADP + Phosphate + H+ | cytosol | 6.3.2.8 | tpa:TP_0341 | -